A KEGG organism pathway
Organism: Bacteroides difficilis (Prokaryotes > Bacteria > Bacteroidota > Bacteroides)
Genes are placed on KEGG's reference pathway by orthology. The organism may not use every step.
Only part of this genome's gene assignments is listed here.

## Reaction sequence 1
1) beta-D-Glucose 6-phosphate <=> D-Glucono-1,5-lactone 6-phosphate. beta-D-Glucose 6-phosphate + NADP+ <=> D-Glucono-1,5-lactone 6-phosphate + NADPH + H+ (R02736, EC 1.1.1.363, 1.1.1.49). Catalysed by glucose-6-phosphate 1-dehydrogenase: zwf (ACNOGP_16875). Alternatively: beta-D-Glucose 6-phosphate + NAD+ <=> D-Glucono-1,5-lactone 6-phosphate + NADH + H+ (R10907, EC 1.1.1.363). Catalysed by glucose-6-phosphate 1-dehydrogenase: zwf.
2) D-Glucono-1,5-lactone 6-phosphate <=> 6-Phospho-D-gluconate. D-Glucono-1,5-lactone 6-phosphate + H2O <=> 6-Phospho-D-gluconate (R02035, EC 3.1.1.31). Catalysed by 6-phosphogluconolactonase: pgl (ACNOGP_16870).
3) 6-Phospho-D-gluconate <=> D-Ribulose 5-phosphate. 6-Phospho-D-gluconate + NADP+ <=> D-Ribulose 5-phosphate + CO2 + NADPH + H+ (R01528, EC 1.1.1.44). Catalysed by 6-phosphogluconate dehydrogenase: gnd (ACNOGP_16880). Alternatively: 6-Phospho-D-gluconate + NAD+ <=> D-Ribulose 5-phosphate + CO2 + NADH + H+ (R10221, EC 1.1.1.343). Catalysed by 6-phosphogluconate dehydrogenase: gnd.

## Reaction sequence 2 (genes listed for only part of it)
1) beta-D-Glucose 6-phosphate <=> D-Glucono-1,5-lactone 6-phosphate. Reaction R02736 (zwf), as in step 1 of reaction sequence 1. Alternatively: Reaction R10907 (zwf), as in step 1 of reaction sequence 1.
2) D-Glucono-1,5-lactone 6-phosphate <=> 6-Phospho-D-gluconate. Reaction R02035 (pgl), as in step 2 of reaction sequence 1.
3) 6-Phospho-D-gluconate <=> D-Ribulose 5-phosphate. Reaction R01528 (gnd), as in step 3 of reaction sequence 1. Alternatively: Reaction R10221 (gnd), as in step 3 of reaction sequence 1.
4) D-Ribulose 5-phosphate <=> D-Xylulose 5-phosphate. Reaction R01529.
5) From the product of step 3: D-Ribulose 5-phosphate <=> D-Ribose 5-phosphate. D-Ribose 5-phosphate <=> D-Ribulose 5-phosphate (R01056, EC 5.3.1.6). Catalysed by ribose 5-phosphate isomerase B: rpiB (ACNOGP_17680).
6) D-Ribose 5-phosphate + D-Xylulose 5-phosphate <=> Sedoheptulose 7-phosphate + D-Glyceraldehyde 3-phosphate. Reaction R01641.
7) Sedoheptulose 7-phosphate + D-Glyceraldehyde 3-phosphate <=> D-Erythrose 4-phosphate + D-Fructose 6-phosphate. Reaction R08575.
8) D-Erythrose 4-phosphate + D-Xylulose 5-phosphate <=> D-Fructose 6-phosphate + D-Glyceraldehyde 3-phosphate. Reaction R01067.
9) D-Fructose 6-phosphate <=> alpha-D-Glucose 6-phosphate. alpha-D-Glucose 6-phosphate <=> D-Fructose 6-phosphate (R13199, EC 5.3.1.9). Catalysed by glucose-6-phosphate isomerase: ACNOGP_21875.
10) alpha-D-Glucose 6-phosphate <=> beta-D-Glucose 6-phosphate (R02739, EC 5.3.1.9). Catalysed by glucose-6-phosphate isomerase: ACNOGP_21875.

## Further reactions
- Acetyl-CoA <=> Malonyl-CoA. ATP + Acetyl-CoA + HCO3- <=> ADP + Orthophosphate + Malonyl-CoA (R00742, EC 6.4.1.2). Catalysed by acetyl-CoA carboxylase, biotin carboxylase subunit: accC (ACNOGP_20890).
- (R)-Methylmalonyl-CoA <=> Succinyl-CoA (R00833, EC 5.4.99.2). Catalysed by methylmalonyl-CoA mutase: scpA (ACNOGP_21645), mutA (ACNOGP_21650).
- Acetyl-CoA <=> Pyruvate. 2 Reduced ferredoxin + Acetyl-CoA + CO2 + 2 H+ <=> 2 Oxidized ferredoxin + Pyruvate + CoA (R01196, EC 1.2.7.1). Catalysed by pyruvate-ferredoxin/flavodoxin oxidoreductase: nifJ (ACNOGP_20265).
- Acetyl-CoA <=> Pyruvate. Pyruvate + CoA + Oxidized flavodoxin <=> Acetyl-CoA + CO2 + Reduced flavodoxin (R10866, EC 1.2.8.1). Catalysed by pyruvate-ferredoxin/flavodoxin oxidoreductase: nifJ.
- Pyruvate <=> Phosphoenolpyruvate. ATP + Pyruvate + Orthophosphate <=> AMP + Phosphoenolpyruvate + Diphosphate (R00206, EC 2.7.9.1). Catalysed by pyruvate, orthophosphate dikinase: ppdK (ACNOGP_13740).
- 2-Oxoglutarate <=> Isocitrate. Isocitrate + NADP+ <=> 2-Oxoglutarate + CO2 + NADPH + H+ (R00267, EC 1.1.1.42). Catalysed by isocitrate dehydrogenase: icd (ACNOGP_21495).
- Isocitrate <=> Oxalosuccinate. Isocitrate + NADP+ <=> Oxalosuccinate + NADPH + H+ (R01899, EC 1.1.1.42). Catalysed by isocitrate dehydrogenase: icd.
- Oxalosuccinate <=> 2-Oxoglutarate. Oxalosuccinate <=> 2-Oxoglutarate + CO2 (R00268, EC 1.1.1.42). Catalysed by isocitrate dehydrogenase: icd.
- 2-Oxoglutarate <=> L-Glutamate. L-Glutamate + NADP+ + H2O <=> 2-Oxoglutarate + Ammonia + NADPH + H+ (R00248, EC 1.4.1.13). Catalysed by glutamate synthase (NADPH) large chain: gltB (ACNOGP_13120).
- 3-Phospho-D-glyceroyl phosphate <=> D-Glyceraldehyde 3-phosphate. D-Glyceraldehyde 3-phosphate + Orthophosphate + NAD+ <=> 3-Phospho-D-glyceroyl phosphate + NADH + H+ (R01061, EC 1.2.1.12). Catalysed by glyceraldehyde 3-phosphate dehydrogenase (phosphorylating): gap (ACNOGP_08955).
- D-Glyceraldehyde 3-phosphate <=> Glycerone phosphate (R01015, EC 5.3.1.1). Catalysed by triosephosphate isomerase (TIM): tpiA (ACNOGP_07715).
- Glycine <=> L-Serine. 5,10-Methylenetetrahydrofolate + Glycine + H2O <=> Tetrahydrofolate + L-Serine (R00945, EC 2.1.2.1). Catalysed by glycine hydroxymethyltransferase: glyA (ACNOGP_14170).
- 2-Phospho-D-glycerate <=> Phosphoenolpyruvate. 2-Phospho-D-glycerate <=> Phosphoenolpyruvate + H2O (R00658, EC 4.2.1.11). Catalysed by enolase 1/2/3: eno (ACNOGP_19845).
- Phenylacetic acid <=> Phenylacetyl-CoA. ATP + Phenylacetic acid + CoA <=> AMP + Diphosphate + Phenylacetyl-CoA (R02539, EC 6.2.1.30). Catalysed by phenylacetate-CoA ligase: ACNOGP_13220.
- Acetyl phosphate <=> Acetyl-CoA. Acetyl-CoA + Orthophosphate <=> CoA + Acetyl phosphate (R00230, EC 2.3.1.8). Catalysed by phosphate acetyltransferase: pta (ACNOGP_01945).
- 10-Formyltetrahydrofolate <=> 5,10-Methenyltetrahydrofolate. 5,10-Methenyltetrahydrofolate + H2O <=> 10-Formyltetrahydrofolate + H+ (R01655, EC 3.5.4.9). Catalysed by methylenetetrahydrofolate dehydrogenase (NADP+) / methenyltetrahydrofolate cyclohydrolase: folD (ACNOGP_10365).
- 5,10-Methenyltetrahydrofolate <=> 5,10-Methylenetetrahydrofolate. 5,10-Methylenetetrahydrofolate + NADP+ <=> 5,10-Methenyltetrahydrofolate + NADPH (R01220, EC 1.5.1.5). Catalysed by methylenetetrahydrofolate dehydrogenase (NADP+) / methenyltetrahydrofolate cyclohydrolase: folD.
- 5,10-Methylenetetrahydrofolate <=> 5-Methyltetrahydrofolate. 5-Methyltetrahydrofolate + NAD+ <=> 5,10-Methylenetetrahydrofolate + NADH + H+ (R07168, EC 1.5.1.54). Catalysed by methylenetetrahydrofolate reductase (NADH): metF (ACNOGP_01260).
- L-Aspartate <=> 4-Phospho-L-aspartate. ATP + L-Aspartate <=> ADP + 4-Phospho-L-aspartate (R00480, EC 2.7.2.4). Catalysed by aspartate kinase: ACNOGP_12350; bifunctional aspartokinase / homoserine dehydrogenase 1: thrA (ACNOGP_01100).
- D-Galacturonate <=> D-Tagaturonate (R01983, EC 5.3.1.12). Catalysed by glucuronate isomerase: uxaC (ACNOGP_15345).
- D-Fructose 6-phosphate <=> D-Fructose 1,6-bisphosphate. ATP + D-Fructose 6-phosphate <=> ADP + D-Fructose 1,6-bisphosphate (R00756, EC 2.7.1.11). Catalysed by 6-phosphofructokinase 1: pfkA (ACNOGP_21465); ATP-dependent phosphofructokinase / diphosphate-dependent phosphofructokinase: ACNOGP_03250.
- Oxaloacetate <=> Phosphoenolpyruvate. ATP + Oxaloacetate <=> ADP + Phosphoenolpyruvate + CO2 (R00341, EC 4.1.1.49). Catalysed by phosphoenolpyruvate carboxykinase (ATP): pckA (ACNOGP_06440).
- Sulfate <=> Adenylyl sulfate. ATP + Sulfate <=> Diphosphate + Adenylyl sulfate (R00529, EC 2.7.7.4). Catalysed by sulfate adenylyltransferase subunit 1: cysN (ACNOGP_17305); sulfate adenylyltransferase subunit 2: cysD (ACNOGP_17310).
- Adenylyl sulfate <=> 3'-Phosphoadenylyl sulfate. ATP + Adenylyl sulfate <=> ADP + 3'-Phosphoadenylyl sulfate (R00509, EC 2.7.1.25). Catalysed by adenylylsulfate kinase: cysC (ACNOGP_17315).
- Ethylene glycol <=> Glycolaldehyde. Ethylene glycol + NAD+ <=> Glycolaldehyde + NADH + H+ (R01781, EC 1.1.1.77). Catalysed by lactaldehyde reductase: fucO (ACNOGP_01570).
- Pyruvate <=> Phosphoenolpyruvate. ATP + Pyruvate <=> ADP + Phosphoenolpyruvate (R00200, EC 2.7.1.40). Catalysed by pyruvate kinase: pyk (ACNOGP_05480).
- Pyruvate <=> Acetyl-CoA. Pyruvate + CoA + NAD+ <=> Acetyl-CoA + CO2 + NADH + H+ (R00209, EC 1.2.1.104). Catalysed by dihydrolipoyl dehydrogenase: lpdA (ACNOGP_04080), lpdA (ACNOGP_18765).
- Pyruvate <=> Acetyl-CoA. Acetyl-CoA + Formate <=> CoA + Pyruvate (R00212, EC 2.3.1.54). Catalysed by formate C-acetyltransferase: pflB (ACNOGP_18460).
- L-Glutamate <=> L-Glutamine. 2 L-Glutamate + NADP+ <=> L-Glutamine + 2-Oxoglutarate + NADPH + H+ (R00114, EC 1.4.1.13). Catalysed by glutamate synthase (NADPH) large chain: gltB.
- 2-Oxoglutarate <=> Succinyl-CoA. 2-Oxoglutarate + CoA + NAD+ <=> Succinyl-CoA + CO2 + NADH + H+ (R08549, EC 1.2.1.105). Catalysed by dihydrolipoyl dehydrogenase: lpdA.
- L-Glutamate <=> L-Glutamyl-tRNA(Glu). tRNA(Glu) + L-Glutamate + ATP <=> L-Glutamyl-tRNA(Glu) + Diphosphate + AMP (R05578, EC 6.1.1.17). Catalysed by glutamyl-tRNA synthetase: gltX (ACNOGP_02585).
- D-Fructose 6-phosphate <=> D-Fructose 1,6-bisphosphate. Diphosphate + D-Fructose 6-phosphate <=> Orthophosphate + D-Fructose 1,6-bisphosphate (R00764, EC 2.7.1.90). Catalysed by ATP-dependent phosphofructokinase / diphosphate-dependent phosphofructokinase: ACNOGP_03250.
- Glutaconyl-1-CoA <=> Crotonoyl-CoA. Glutaconyl-1-CoA <=> Crotonoyl-CoA + CO2 (R03028, EC 1.3.8.6, 7.2.4.5). Catalysed by carboxybiotin decarboxylase: ACNOGP_20120, ACNOGP_20155.
- Hydrogen sulfide + O-Acetyl-L-serine <=> Acetate + L-Cysteine. O-Acetyl-L-serine + Hydrogen sulfide <=> L-Cysteine + Acetate (R00897, EC 2.5.1.47). Catalysed by cysteine synthase: cysK (ACNOGP_04695), cysK (ACNOGP_20625).
- L-Serine <=> 5,10-Methylenetetrahydromethanopterin. L-Serine + 5,6,7,8-Tetrahydromethanopterin <=> 5,10-Methylenetetrahydromethanopterin + Glycine + H2O (R09099, EC 2.1.2.1). Catalysed by glycine hydroxymethyltransferase: glyA.
- 2-Phospho-D-glycerate <=> 3-Phospho-D-glycerate (R01518, EC 5.4.2.11, 5.4.2.12). Catalysed by 2,3-bisphosphoglycerate-dependent phosphoglycerate mutase: gpmA (ACNOGP_19975); 2,3-bisphosphoglycerate-independent phosphoglycerate mutase: gpmI (ACNOGP_02895).
- alpha-D-Glucose 6-phosphate <=> beta-D-Fructose 6-phosphate (R02740, EC 5.3.1.9). Catalysed by glucose-6-phosphate isomerase: ACNOGP_21875.
- 3'-Phosphoadenylyl sulfate <=> Adenylyl sulfate. 3'-Phosphoadenylyl sulfate + H2O <=> Adenylyl sulfate + Orthophosphate (R00508, EC 3.1.3.7). Catalysed by 3'(2'), 5'-bisphosphate nucleotidase: cysQ (ACNOGP_17325).
- O-Phospho-L-serine <=> L-Serine. O-Phospho-L-serine + H2O <=> L-Serine + Orthophosphate (R00582, EC 3.1.3.3). Catalysed by phosphoserine phosphatase: serB (ACNOGP_15420).
- D-Glucuronate <=> D-Fructuronate (R01482, EC 5.3.1.12). Catalysed by glucuronate isomerase: uxaC.
- Pyridoxamine <=> Pyridoxal. Pyridoxamine + H2O + Oxygen <=> Pyridoxal + Ammonia + Hydrogen peroxide (R01710, EC 1.4.3.5). Catalysed by pyridoxamine 5'-phosphate oxidase: pdxH (ACNOGP_10495).
- Pyridoxine <=> Pyridoxal. Pyridoxine + Oxygen <=> Pyridoxal + Hydrogen peroxide (R01711, EC 1.4.3.5). Catalysed by pyridoxamine 5'-phosphate oxidase: pdxH.
- O-Phospho-L-homoserine <=> L-Threonine. O-Phospho-L-homoserine + H2O <=> L-Threonine + Orthophosphate (R01466, EC 4.2.3.1). Catalysed by threonine synthase: thrC (ACNOGP_01090).
- L-Homoserine <=> L-Aspartate 4-semialdehyde. L-Homoserine + NAD+ <=> L-Aspartate 4-semialdehyde + NADH + H+ (R01773, EC 1.1.1.3). Catalysed by bifunctional aspartokinase / homoserine dehydrogenase 1: thrA.
- L-Homoserine <=> L-Aspartate 4-semialdehyde. L-Homoserine + NADP+ <=> L-Aspartate 4-semialdehyde + NADPH + H+ (R01775, EC 1.1.1.3). Catalysed by bifunctional aspartokinase / homoserine dehydrogenase 1: thrA.
- L-Homoserine <=> O-Succinyl-L-homoserine. Succinyl-CoA + L-Homoserine <=> CoA + O-Succinyl-L-homoserine (R01777, EC 2.3.1.46). Catalysed by homoserine O-succinyltransferase/O-acetyltransferase: metA (ACNOGP_01145).
- L-Rhamnose <=> L-Rhamnulose (R02437, EC 5.3.1.14). Catalysed by L-rhamnose isomerase: ACNOGP_01585.
- L-Rhamnulose 1-phosphate <=> (S)-Lactaldehyde + Glycerone phosphate. L-Rhamnulose 1-phosphate <=> Glycerone phosphate + (S)-Lactaldehyde (R02263, EC 4.1.2.19). Catalysed by rhamnulose-1-phosphate aldolase: rhaD (ACNOGP_01575).
- LL-2,6-Diaminoheptanedioate <=> meso-2,6-Diaminoheptanedioate (R02735, EC 5.1.1.7). Catalysed by diaminopimelate epimerase: dapF (ACNOGP_13080).
- L-Fucose <=> L-Fuculose (R03163, EC 5.3.1.25, 5.3.1.3). Catalysed by L-fucose/D-arabinose isomerase: fucI (ACNOGP_12745).
- D-Allose 6-phosphate <=> D-Allulose 6-phosphate (R09030, EC 5.3.1.6). Catalysed by ribose 5-phosphate isomerase B: rpiB.
- 2-Aminoethylphosphonate <=> Phosphonoacetaldehyde. 2-Aminoethylphosphonate + Pyruvate <=> Phosphonoacetaldehyde + L-Alanine (R04152, EC 2.6.1.37). Catalysed by 2-aminoethylphosphonate-pyruvate transaminase: phnW (ACNOGP_02090).
- O-Phospho-L-serine <=> 3-Phosphonooxypyruvate. O-Phospho-L-serine + 2-Oxoglutarate <=> 3-Phosphonooxypyruvate + L-Glutamate (R04173, EC 2.6.1.52). Catalysed by phosphoserine aminotransferase: serC (ACNOGP_16560).
- 2,3,4,5-Tetrahydrodipicolinate <=> (2S,4S)-4-Hydroxy-2,3,4,5-tetrahydrodipicolinate. 2,3,4,5-Tetrahydrodipicolinate + NAD+ + H2O <=> (2S,4S)-4-Hydroxy-2,3,4,5-tetrahydrodipicolinate + NADH + H+ (R04198, EC 1.17.1.8). Catalysed by 4-hydroxy-tetrahydrodipicolinate reductase: dapB (ACNOGP_03450).
- 2,3,4,5-Tetrahydrodipicolinate <=> (2S,4S)-4-Hydroxy-2,3,4,5-tetrahydrodipicolinate. 2,3,4,5-Tetrahydrodipicolinate + NADP+ + H2O <=> (2S,4S)-4-Hydroxy-2,3,4,5-tetrahydrodipicolinate + NADPH + H+ (R04199, EC 1.17.1.8). Catalysed by 4-hydroxy-tetrahydrodipicolinate reductase: dapB.

This pathway is Microbial metabolism in diverse environments - Bacteroides difficilis.
KEGG pathway bds01120
Class: Pathway map

## Modules complete in this genome
- Pentose phosphate pathway, oxidative phase, glucose-6P => ribulose-5P (M00006)
- Phosphate acetyltransferase-acetate kinase pathway, acetyl-CoA => acetate (M00579)
